Pentose and glucuronate interconversions in Cutibacterium acnes FZ1 2 0
Subsystem of AGORA2 Cutibacterium acnes FZ1 2 0, a genome-scale metabolic model of Cutibacterium acnes FZ1 2 0, version 2.01. It holds 17 reactions and 25 genes.

reaction | equation | compartment | EC | gene rule | PMID
ABNTHL: D-Arabinonate hydro-lyase | D-Arabinonate <-> 2-Dehydro-3-deoxy-D-xylonate + H2O | cytosol | - | WP_002515783.1 | -
ARAI: L-arabinose isomerase | L-arabinose <-> L-Ribulose | cytosol | 5.3.1.4 | TIA1EST31_RS08735 or TIA1EST31_RS10775 or TIA1EST31_RS01305 | -
GLACOR: L-Galactono-1,4-lactone:oxygen 3-oxidoreductase | L-Galactono-1,4-lactone + O2 <-> L-ascorbate + Hydrogen peroxide + H+ | cytosol | - | WP_002547745.1 or WP_002523018.1 | -
GLHAH: D-Galactono-1,4-lactone hydroxyacylhydrolase | gamma-D-Galactonolactone + H2O <-> D-Galactonate + H+ | cytosol | - | WP_002534223.1 | -
GLRNTPT: ATP:D-galacturonate 1-phosphotransferase | ATP + D-Galacturonate <-> ADP + D-Galacturonate 1-phosphate | cytosol | - | WP_002515978.1 | -
GUI1: glucuronate isomerase (D-glucuronate) | D-glucuronate <-> D-Fructuronate | cytosol | 5.3.1.12 | WP_002519772.1 or TIA1EST31_RS00110 | -
MANAO: Mannonate oxidoreductase | D-Mannonate + NAD+ <-> D-Fructuronate + H+ + NADH | cytosol | 1.1.1.57 | TIA1EST31_RS00115 | -
GUI2: glucuronate isomerase (D-galacturonate) | D-Galacturonate <-> D-Tagaturonate | cytosol | 5.3.1.12 | TIA1EST31_RS00110 or WP_002519772.1 | -
MNNH: D-mannonate hydrolyase | D-Mannonate -> 2-Dehydro-3-deoxy-D-gluconate + H2O | cytosol | 4.2.1.8 | TIA1EST31_RS00120 or WP_002515832.1 | -
DDGLK: 2-dehydro-3-deoxygluconokinase | 2-Dehydro-3-deoxy-D-gluconate + ATP -> 2-Dehydro-3-deoxy-D-gluconate 6-phosphate + ADP + H+ | cytosol | 2.7.1.178, 2.7.1.45 | TIA1EST31_RS09090 | -
RB5PE: L-ribulose-5-phosphate 3-epimerase | L-Ribulose 5-phosphate <-> L-Xylulose 5-phosphate | cytosol | 5.1.3.22, 5.-.-.- | 1276649.3.1254_38.peg | -
RBP4E: L-ribulose-phosphate 4-epimerase | L-Ribulose 5-phosphate <-> D-xylulose 5-phosphate(2-) | cytosol | 5.1.3.4 | TIA1EST31_RS06735 or TIA1EST31_RS00130 or WP_002515754.1 or WP_002517932.1 | -
UCPGPT: UDP galactose:undecaprenyl-phosphate galactose phosphotransferase | Undecaprenyl phosphate + UDP-D-galactose(2-) <-> alpha-D-Galactosyl-diphosphoundecaprenol + UMP | cytosol | - | TIA1EST31_RS09185 | -
UDPG46HL: UDP-glucose 4,6-hydro-lyase (UDP-4-dehydro-6-deoxy-D-glucose-forming) | UDPglucose <-> H2O + UDP-4-dehydro-6-deoxy-D-glucose | cytosol | - | TIA1EST31_RS00120 or WP_002515832.1 | -
UDPGDr: UDPglucoseNAD+ oxidoreductase | H2O + 2 NAD+ + UDPglucose <-> 3 H+ + 2 NADH + UDP-D-glucuronate | cytosol | 1.1.1.22 | WP_002515177.1 or TIA1EST31_RS08000 | -
UDPGE: UDPglucuronate 4-epimerase | UDP-D-glucuronate <-> UDPgalacturonate | cytosol | - | WP_002513611.1 | -
XYLI1: xylose isomerase | aldehydo-D-xylose <-> D-xylulose | cytosol | 5.3.1.5 | WP_002551260.1 or TIA1EST31_RS01050 | -

Genes: WP_002515783.1, TIA1EST31_RS08735, TIA1EST31_RS10775, TIA1EST31_RS01305, TIA1EST31_RS09090, WP_002547745.1, WP_002523018.1, WP_002534223.1, WP_002515978.1, WP_002519772.1, TIA1EST31_RS00110, TIA1EST31_RS00115, TIA1EST31_RS00120, WP_002515832.1, 1276649.3.1254_38.peg, TIA1EST31_RS06735, TIA1EST31_RS00130, WP_002515754.1, WP_002517932.1, TIA1EST31_RS09185, WP_002515177.1, TIA1EST31_RS08000, WP_002513611.1, WP_002551260.1, TIA1EST31_RS01050